D-Amino acid metabolism - Synechocystis sp. PCC 6714
KEGG pathway syj00470
Organism: Synechocystis sp. PCC 6714 (Prokaryotes > Bacteria > Cyanobacteriota > Synechocystis)
Derived from the reference map by orthology, which does not show that the pathway is active here.
Class: Metabolism > Metabolism of other amino acids

Reactions:
* L-Alanine <=> D-Alanine (R00401, EC 5.1.1.1). Catalysed by alanine racemase: alr (D082_05940).
* D-Alanine => D-Alanyl-D-alanine. ATP + 2 D-Alanine <=> ADP + Orthophosphate + D-Alanyl-D-alanine (R01150, EC 6.3.2.4). Catalysed by D-alanine-D-alanine ligase: ddl (D082_28310).
* D-Glutamine => D-Glutamate. D-Glutamine + H2O <=> D-Glutamate + Ammonia (R01579, EC 3.5.1.2). Catalysed by glutaminase: D082_22670; phosphoribosylformylglycinamidine synthase subunit PurQ / glutaminase: purL (D082_05450).
* D-Glutamate => UDP-N-acetylmuramoyl-L-alanyl-D-glutamate. ATP + UDP-N-acetylmuramoyl-L-alanine + D-Glutamate <=> ADP + Orthophosphate + UDP-N-acetylmuramoyl-L-alanyl-D-glutamate (R02783, EC 6.3.2.9). Catalysed by UDP-N-acetylmuramoylalanine--D-glutamate ligase: murD (D082_01660).
* L-Glutamate <=> D-Glutamate (R00260, EC 5.1.1.3). Catalysed by glutamate racemase: murI (D082_23080).
* LL-2,6-Diaminoheptanedioate <=> meso-2,6-Diaminoheptanedioate (R02735, EC 5.1.1.7). Catalysed by diaminopimelate epimerase: dapF (D082_15110).
* meso-2,6-Diaminoheptanedioate => L-Lysine. meso-2,6-Diaminoheptanedioate <=> L-Lysine + CO2 (R00451, EC 4.1.1.20). Catalysed by diaminopimelate decarboxylase: lysA (D082_15920).
